# Exopolysaccharide biosynthesis - Campylobacter jejuni subsp. jejuni 81116
KEGG pathway cju00543
Organism: Campylobacter jejuni subsp. jejuni 81116 (Prokaryotes > Bacteria > Campylobacterota > Campylobacter)
Derived from the reference map by orthology, which does not show that the pathway is active here.
Class: Metabolism > Glycan biosynthesis and metabolism

## Genes
* C8J_1093: hypothetical protein [K19294]
* cysE (C8J_0714): serine acetyltransferase [K00640; EC 2.3.1.30]
